Plant polysaccharide degradation in Salmonella enterica subsp enterica serovar Weltevreden str 2007 60 3289 1
Subsystem of AGORA2 Salmonella enterica subsp enterica serovar Weltevreden str 2007 60 3289 1, a genome-scale metabolic model of Salmonella enterica subsp enterica serovar Weltevreden str 2007 60 3289 1, version 2.01. It holds 3 reactions and 1 gene.

1. a-galactosidase (melibiose), EC 3.2.1.22
   H2O + Melibiose => D-Galactose + D-glucose  (cytosol)
   Genes: Salmonella_enterica_subsp_enterica_serovar_Weltevreden_str_2007_60_3289_1__.RAST.CDS.353

2. a-galactosidase (stachyose), EC 3.2.1.22
   H2O + Stachyose <=> D-Galactose + Raffinose  (cytosol)
   Genes: Salmonella_enterica_subsp_enterica_serovar_Weltevreden_str_2007_60_3289_1__.RAST.CDS.353

3. Raffinose galactohydrolase, EC 3.2.1.22
   H2O + Raffinose => D-Galactose + Sucrose  (cytosol)
   Genes: Salmonella_enterica_subsp_enterica_serovar_Weltevreden_str_2007_60_3289_1__.RAST.CDS.353